Biosynthesis of cofactors - Jeotgalibaca dankookensis
KEGG pathway jda01240
Organism: Jeotgalibaca dankookensis (Prokaryotes > Bacteria > Bacilli > Jeotgalibaca)
The steps and any description are KEGG's general ones. This genome's genes are matched to them by orthology.
Class: Pathway map

Coenzyme A biosynthesis, pantothenate => CoA (module M00120, complete in this genome)
1. Pantothenate => D-4'-Phosphopantothenate. ATP + Pantothenate <=> ADP + D-4'-Phosphopantothenate (R03018, EC 2.7.1.33). Catalysed by type I pantothenate kinase: coaA (BW727_101261).
2. D-4'-Phosphopantothenate => (R)-4'-Phosphopantothenoyl-L-cysteine. CTP + D-4'-Phosphopantothenate + L-Cysteine <=> CMP + Diphosphate + (R)-4'-Phosphopantothenoyl-L-cysteine (R04231, EC 6.3.2.5). Catalysed by phosphopantothenoylcysteine decarboxylase / phosphopantothenate---cysteine ligase: coaBC (BW727_100817).
3. (R)-4'-Phosphopantothenoyl-L-cysteine => Pantetheine 4'-phosphate. (R)-4'-Phosphopantothenoyl-L-cysteine <=> Pantetheine 4'-phosphate + CO2 (R03269, EC 4.1.1.36). Catalysed by phosphopantothenoylcysteine decarboxylase / phosphopantothenate---cysteine ligase: coaBC.
4. Pantetheine 4'-phosphate => Dephospho-CoA. ATP + Pantetheine 4'-phosphate <=> Diphosphate + Dephospho-CoA (R03035, EC 2.7.7.3). Catalysed by pantetheine-phosphate adenylyltransferase: coaD (BW727_100519).
5. Dephospho-CoA => CoA. ATP + Dephospho-CoA <=> ADP + CoA (R00130, EC 2.7.1.24). Catalysed by dephospho-CoA kinase: coaE (BW727_100343).

C1-unit interconversion, prokaryotes (module M00140, complete in this genome)
1. Tetrahydrofolate => 5,10-Methylenetetrahydrofolate. 5,10-Methylenetetrahydrofolate + Glycine + H2O <=> Tetrahydrofolate + L-Serine (R00945, EC 2.1.2.1). Catalysed by glycine hydroxymethyltransferase: glyA (BW727_101104).
2. 5,10-Methylenetetrahydrofolate <=> 5,10-Methenyltetrahydrofolate. 5,10-Methylenetetrahydrofolate + NADP+ <=> 5,10-Methenyltetrahydrofolate + NADPH (R01220, EC 1.5.1.5). Catalysed by methylenetetrahydrofolate dehydrogenase (NADP+) / methenyltetrahydrofolate cyclohydrolase: folD (BW727_100909).
3. 5,10-Methenyltetrahydrofolate <=> 10-Formyltetrahydrofolate. 5,10-Methenyltetrahydrofolate + H2O <=> 10-Formyltetrahydrofolate + H+ (R01655, EC 3.5.4.9). Catalysed by methylenetetrahydrofolate dehydrogenase (NADP+) / methenyltetrahydrofolate cyclohydrolase: folD.
4. 10-Formyltetrahydrofolate => Tetrahydrofolate. Tetrahydrofolate + Formate + ATP <=> ADP + Orthophosphate + 10-Formyltetrahydrofolate (R00943, EC 6.3.4.3). Catalysed by formate--tetrahydrofolate ligase: fhs1 (BW727_100692).

Pimeloyl-ACP biosynthesis, BioC-BioH pathway, malonyl-ACP => pimeloyl-ACP (module M00572, partly present)
1. Malonyl-[acyl-carrier protein] => Malonyl-[acp] methyl ester. Reaction R09543. No gene is listed for this step.
2. Malonyl-[acp] methyl ester => 3-Ketoglutaryl-[acp] methyl ester. Malonyl-[acp] methyl ester + Malonyl-[acyl-carrier protein] <=> 3-Ketoglutaryl-[acp] methyl ester + CO2 + Acyl-carrier protein (R10115, EC 2.3.1.179). Catalysed by 3-oxoacyl-[acyl-carrier-protein] synthase II: fabF (BW727_100891).
3. 3-Ketoglutaryl-[acp] methyl ester => 3-Hydroxyglutaryl-[acp] methyl ester. 3-Ketoglutaryl-[acp] methyl ester + NADPH + H+ <=> 3-Hydroxyglutaryl-[acp] methyl ester + NADP+ (R10116, EC 1.1.1.100). Catalysed by 3-oxoacyl-[acyl-carrier protein] reductase: fabG_1 (BW727_100620), fabG_2 (BW727_100892).
4. 3-Hydroxyglutaryl-[acp] methyl ester => Enoylglutaryl-[acp] methyl ester. 3-Hydroxyglutaryl-[acp] methyl ester <=> Enoylglutaryl-[acp] methyl ester + H2O (R10117, EC 4.2.1.59). Catalysed by 3-hydroxyacyl-[acyl-carrier-protein] dehydratase: fabZ (BW727_100889).
5. Enoylglutaryl-[acp] methyl ester => Glutaryl-[acp] methyl ester. Reaction R10118. No gene is listed for this step.
6. Glutaryl-[acp] methyl ester => 3-Ketopimeloyl-[acp] methyl ester. Glutaryl-[acp] methyl ester + Malonyl-[acyl-carrier protein] <=> 3-Ketopimeloyl-[acp] methyl ester + CO2 + Acyl-carrier protein (R10119, EC 2.3.1.179). Catalysed by 3-oxoacyl-[acyl-carrier-protein] synthase II: fabF.
7. 3-Ketopimeloyl-[acp] methyl ester => 3-Hydroxypimeloyl-[acp] methyl ester. 3-Ketopimeloyl-[acp] methyl ester + NADPH + H+ <=> 3-Hydroxypimeloyl-[acp] methyl ester + NADP+ (R10120, EC 1.1.1.100). Catalysed by 3-oxoacyl-[acyl-carrier protein] reductase: fabG_1, fabG_2.
8. 3-Hydroxypimeloyl-[acp] methyl ester => Enoylpimeloyl-[acp] methyl ester. 3-Hydroxypimeloyl-[acp] methyl ester <=> Enoylpimeloyl-[acp] methyl ester + H2O (R10121, EC 4.2.1.59). Catalysed by 3-hydroxyacyl-[acyl-carrier-protein] dehydratase: fabZ.
9. Enoylpimeloyl-[acp] methyl ester => Pimeloyl-[acyl-carrier protein] methyl ester. Reaction R10122. No gene is listed for this step.
10. Pimeloyl-[acyl-carrier protein] methyl ester => Pimeloyl-[acyl-carrier protein]. Reaction R09725. No gene is listed for this step.

Adenine ribonucleotide biosynthesis, IMP => ADP,ATP (module M00049, partly present)
1. IMP => N6-(1,2-Dicarboxyethyl)-AMP. Reaction R01135. No gene is listed for this step.
2. N6-(1,2-Dicarboxyethyl)-AMP => AMP. N6-(1,2-Dicarboxyethyl)-AMP <=> Fumarate + AMP (R01083, EC 4.3.2.2). Catalysed by adenylosuccinate lyase: pcaB (BW727_101150).
3. AMP => ADP. ATP + AMP <=> 2 ADP (R00127, EC 2.7.4.3). Catalysed by adenylate kinase: adk (BW727_101446).
4. ADP => ATP. Reaction R00331. No gene is listed for this step.

Further reactions
L-Glutamate => L-Glutamyl-tRNA(Glu). tRNA(Glu) + L-Glutamate + ATP <=> L-Glutamyl-tRNA(Glu) + Diphosphate + AMP (R05578, EC 6.1.1.24). Catalysed by nondiscriminating glutamyl-tRNA synthetase: gltX (BW727_101780).
Coproporphyrinogen III => Protoporphyrinogen IX. Coproporphyrinogen III + 2 S-Adenosyl-L-methionine <=> Protoporphyrinogen IX + 2 CO2 + 2 L-Methionine + 2 5'-Deoxyadenosine (R06895, EC 1.3.98.3). Catalysed by oxygen-independent coproporphyrinogen III oxidase: hemN (BW727_100685).
Protoporphyrinogen IX => Protoporphyrin. Protoporphyrinogen IX + 3 Oxygen <=> Protoporphyrin + 3 Hydrogen peroxide (R03222, EC 1.3.3.4). Catalysed by protoporphyrinogen/coproporphyrinogen III oxidase: hemY (BW727_100352).
5-Amino-6-(5'-phospho-D-ribitylamino)uracil => 5-Amino-6-(1-D-ribitylamino)uracil. 5-Amino-6-(5'-phospho-D-ribitylamino)uracil + H2O <=> 5-Amino-6-(1-D-ribitylamino)uracil + Orthophosphate (R07280, EC 3.1.3.104). Catalysed by FMN hydrolase / 5-amino-6-(5-phospho-D-ribitylamino)uracil phosphatase: ybjI (BW727_101318).
Riboflavin => FMN. ATP + Riboflavin <=> ADP + FMN (R00549, EC 2.7.1.26). Catalysed by riboflavin kinase / FMN adenylyltransferase: ribF (BW727_100684).
FMN => FAD. ATP + FMN <=> Diphosphate + FAD (R00161, EC 2.7.7.2). Catalysed by riboflavin kinase / FMN adenylyltransferase: ribF.
Adenylyl-[sulfur-carrier protein] => Thiocarboxy-[sulfur-carrier protein]. [Enzyme]-S-sulfanylcysteine + Adenylyl-[sulfur-carrier protein] + Reduced acceptor <=> AMP + Thiocarboxy-[sulfur-carrier protein] + [Enzyme]-cysteine + Acceptor (R07461, EC 2.8.1.4). Catalysed by tRNA uracil 4-sulfurtransferase: thiI (BW727_100463).
1,4-Dihydroxy-2-naphthoate + all-trans-Polyprenyl diphosphate => Demethylmenaquinol. all-trans-Polyprenyl diphosphate + 1,4-Dihydroxy-2-naphthoate <=> Demethylmenaquinol + Diphosphate + CO2 (R10757, EC 2.5.1.74). Catalysed by 1,4-dihydroxy-2-naphthoate polyprenyltransferase: menA_2 (BW727_101919).
Cob(II)yrinate a,c diamide => Adenosyl cobyrinate a,c diamide. 2 ATP + 2 Cob(II)yrinate a,c diamide + [Reduced NADPH---hemoprotein reductase] <=> 2 Triphosphate + 2 Adenosyl cobyrinate a,c diamide + [Oxidized NADPH---hemoprotein reductase] (R12184, EC 2.5.1.17). Catalysed by cob(I)alamin adenosyltransferase: yvqK_1 (BW727_100359), yvqK_2 (BW727_101565).
Coproporphyrinogen III => Coproporphyrin III. Coproporphyrinogen III + 3 Oxygen <=> Coproporphyrin III + 3 Hydrogen peroxide (R04178, EC 1.3.3.15). Catalysed by protoporphyrinogen/coproporphyrinogen III oxidase: hemY.
L-Formylkynurenine => L-Kynurenine. L-Formylkynurenine + H2O <=> Formate + L-Kynurenine (R01959, EC 3.5.1.9). Catalysed by arylformamidase: kynB (BW727_100154).
Nicotinate D-ribonucleotide => Deamino-NAD+. ATP + Nicotinate D-ribonucleotide <=> Diphosphate + Deamino-NAD+ (R03005, EC 2.7.7.18). Catalysed by nicotinate-nucleotide adenylyltransferase: nadD (BW727_100428).
Deamino-NAD+ => NAD+. ATP + Deamino-NAD+ + Ammonia <=> AMP + Diphosphate + NAD+ (R00189, EC 6.3.1.5). Catalysed by NAD+ synthase: nadE (BW727_102085).
D-Fructose 6-phosphate => D-Mannose 6-phosphate. D-Mannose 6-phosphate <=> D-Fructose 6-phosphate (R00772, EC 5.3.1.8). Catalysed by mannose-6-phosphate isomerase: yvyI (BW727_101427).
Dihydropteroate => Dihydrofolate. ATP + Dihydropteroate + L-Glutamate <=> ADP + Orthophosphate + Dihydrofolate (R02237, EC 6.3.2.12, 6.3.2.17). Catalysed by dihydrofolate synthase / folylpolyglutamate synthase: fgs (BW727_100466).
Dihydrofolate <=> Tetrahydrofolate. Tetrahydrofolate + NAD+ <=> Dihydrofolate + NADH + H+ (R00936, EC 1.5.1.3). Catalysed by dihydrofolate reductase: dfrA (BW727_100695).
Dihydrofolate <=> Tetrahydrofolate. Tetrahydrofolate + NADP+ <=> Dihydrofolate + NADPH + H+ (R00939, EC 1.5.1.3). Catalysed by dihydrofolate reductase: dfrA.
D-Glucose 1-phosphate => UDP-glucose. UTP + D-Glucose 1-phosphate <=> Diphosphate + UDP-glucose (R00289, EC 2.7.7.9). Catalysed by UTP--glucose-1-phosphate uridylyltransferase: gtaB_1 (BW727_100027), gtaB_2 (BW727_100250).
UDP-glucose => UDP-glucuronate. UDP-glucose + H2O + 2 NAD+ <=> UDP-glucuronate + 2 NADH + 2 H+ (R00286, EC 1.1.1.22). Catalysed by UDPglucose 6-dehydrogenase: ugd (BW727_100251).
2-Dehydropantoate => (R)-Pantoate. (R)-Pantoate + NADP+ <=> 2-Dehydropantoate + NADPH + H+ (R02472, EC 1.1.1.169). Catalysed by 2-dehydropantoate 2-reductase: panE (BW727_101615).
Thiamine => Thiamin diphosphate. ATP + Thiamine <=> AMP + Thiamin diphosphate (R00619, EC 2.7.6.2). Catalysed by thiamine pyrophosphokinase: thiN (BW727_100552).
L-Glutamine => Carbamoyl phosphate. 2 ATP + L-Glutamine + HCO3- + H2O <=> 2 ADP + Orthophosphate + L-Glutamate + Carbamoyl phosphate (R00575, EC 6.3.5.5). Catalysed by carbamoyl-phosphate synthase large subunit: lysX (BW727_100232).
Orotate + 5-Phospho-alpha-D-ribose 1-diphosphate => Orotidine 5'-phosphate. Orotidine 5'-phosphate + Diphosphate <=> Orotate + 5-Phospho-alpha-D-ribose 1-diphosphate (R01870, EC 2.4.2.10). Catalysed by orotate phosphoribosyltransferase: pyrE (BW727_100811).
Orotidine 5'-phosphate => UMP. Orotidine 5'-phosphate <=> UMP + CO2 (R00965, EC 4.1.1.23). Catalysed by orotidine-5'-phosphate decarboxylase: pyrF (BW727_100810).
3-Aminopropanal => beta-Alanine. 3-Aminopropanal + NAD+ + H2O <=> beta-Alanine + NADH + H+ (R00904, EC 1.2.1.3). Catalysed by aldehyde dehydrogenase (NAD+): mdlD (BW727_101600).
UMP <=> UDP. ATP + UMP <=> ADP + UDP (R00158, EC 2.7.4.22). Catalysed by uridylate kinase: pyrH (BW727_100790).
Dihydrolipoylprotein => Enzyme N6-(dihydrolipoyl)lysine. Dihydrolipoylprotein + Lipoyl-carrier protein E2 <=> Glycine cleavage system H + Enzyme N6-(dihydrolipoyl)lysine (R12432, EC 2.3.1.204). Catalysed by lipoyl-[GcvH]:protein N-lipoyltransferase: lipL (BW727_101697).
2,3-Dimethyl-5-phytylquinol <=> gamma-Tocopherol (R07502, EC 5.5.1.24). Catalysed by tocopherol cyclase: BW727_101359.
2-Methyl-6-phytylquinol <=> delta-Tocopherol (R07503, EC 5.5.1.24). Catalysed by tocopherol cyclase: BW727_101359.
Phylloquinone => Phylloquinol. Phylloquinone + NADH + H+ <=> Phylloquinol + NAD+ (R03816, EC 1.6.5.2). Catalysed by NAD(P)H dehydrogenase (quinone): BW727_100733.
Menaquinone => Menaquinol. Menaquinone + H+ + NADH <=> Menaquinol + NAD+ (R02964, EC 1.6.5.2). Catalysed by NAD(P)H dehydrogenase (quinone): BW727_100733.
NAD+ => NADP+. ATP + NAD+ <=> ADP + NADP+ (R00104, EC 2.7.1.23). Catalysed by NAD+ kinase: nadK (BW727_100408).
Dihydrofolate <=> Folate. Dihydrofolate + NAD+ <=> Folate + NADH + H+ (R02235, EC 1.5.1.3). Catalysed by dihydrofolate reductase: dfrA.
Folate => Tetrahydrofolate. Tetrahydrofolate + 2 NAD+ <=> Folate + 2 NADH + 2 H+ (R00937, EC 1.5.1.3). Catalysed by dihydrofolate reductase: dfrA.
Tetrahydrofolate <=> THF-L-glutamate. ATP + Tetrahydrofolate + L-Glutamate <=> ADP + Orthophosphate + THF-L-glutamate (R00942, EC 6.3.2.17). Catalysed by dihydrofolate synthase / folylpolyglutamate synthase: fgs.
Folate => Tetrahydrofolate. Tetrahydrofolate + 2 NADP+ <=> Folate + 2 NADPH + 2 H+ (R00940, EC 1.5.1.3). Catalysed by dihydrofolate reductase: dfrA.
Dihydrofolate <=> Folate. Dihydrofolate + NADP+ <=> Folate + NADPH + H+ (R02236, EC 1.5.1.3). Catalysed by dihydrofolate reductase: dfrA.
Enzyme N6-(dihydrolipoyl)lysine <=> Enzyme N6-(lipoyl)lysine. Enzyme N6-(dihydrolipoyl)lysine + NAD+ <=> Enzyme N6-(lipoyl)lysine + NADH + H+ (R07618, EC 1.8.1.4). Catalysed by dihydrolipoyl dehydrogenase: pdhD (BW727_100510), lpd (BW727_101906).
Pyridoxal <=> Pyridoxal phosphate. ATP + Pyridoxal <=> ADP + Pyridoxal phosphate (R00174, EC 2.7.1.35). Catalysed by pyridoxine kinase: pdxK (BW727_101342).
L-Methionine => S-Adenosyl-L-methionine. Orthophosphate + Diphosphate + S-Adenosyl-L-methionine <=> ATP + L-Methionine + H2O (R00177, EC 2.5.1.6). Catalysed by S-adenosylmethionine synthetase: metK_1 (BW727_100109), metK_2 (BW727_100959).
Nicotinate => Nicotinate D-ribonucleotide. Nicotinate D-ribonucleotide + Diphosphate + ADP + Orthophosphate <=> Nicotinate + 5-Phospho-alpha-D-ribose 1-diphosphate + ATP + H2O + H+ (R01724, EC 6.3.4.21). Catalysed by nicotinate phosphoribosyltransferase: pncB2 (BW727_102084).
Cob(I)alamin => Cobamide coenzyme. ATP + Cob(I)alamin <=> Triphosphate + Cobamide coenzyme (R01492, EC 2.5.1.17). Catalysed by cob(I)alamin adenosyltransferase: yvqK_1, yvqK_2.
Pyridoxine <=> Pyridoxine phosphate. ATP + Pyridoxine <=> ADP + Pyridoxine phosphate (R01909, EC 2.7.1.35). Catalysed by pyridoxine kinase: pdxK.
L-Cysteine => [Enzyme]-S-sulfanylcysteine. [Enzyme]-cysteine + L-Cysteine <=> [Enzyme]-S-sulfanylcysteine + L-Alanine (R07460, EC 2.8.1.7). Catalysed by cysteine desulfurase: iscS_1 (BW727_100462), iscS_2 (BW727_100486).
Octanoic acid => [Lipoyl-carrier protein E2]-N6-octanoyl-L-lysine. ATP + Octanoic acid + Lipoyl-carrier protein E2 <=> [Lipoyl-carrier protein E2]-N6-octanoyl-L-lysine + AMP + Diphosphate (R12429, EC 6.3.1.20). Catalysed by lipoate---protein ligase: lplJ (BW727_100354).
7,8-Dihydrobiopterin => Tetrahydrobiopterin. Tetrahydrobiopterin + NADP+ <=> 7,8-Dihydrobiopterin + NADPH + H+ (R11765, EC 1.5.1.3). Catalysed by dihydrofolate reductase: dfrA.
THF-polyglutamate <=> THF-polyglutamate. ATP + THF-polyglutamate(n) + L-Glutamate <=> ADP + Orthophosphate + THF-polyglutamate(n+1) (R04241, EC 6.3.2.17). Catalysed by dihydrofolate synthase / folylpolyglutamate synthase: fgs.

Modules complete in this genome
C1-unit interconversion, prokaryotes (M00140)
Coenzyme A biosynthesis, pantothenate => CoA (M00120)
